De Novo Triacylglycerol Biosynthesis TG(14:0/18:1(9Z)/20:1(11Z)) (SMP0016475, PW017350)

Organism: Homo sapiens
Category: Metabolic

Reactions and transport
1. NADH + Dihydroxyacetone phosphate + Hydrogen Ion => NAD + Glycerol 3-phosphate; enzyme: Glycerol-3-phosphate dehydrogenase [NAD(+)], cytoplasmic (GPD1)
2. Tetradecanoyl-CoA + Glycerol 3-phosphate => Coenzyme A + LPA(14:0/0:0); enzyme: Glycerol-3-phosphate acyltransferase 1, mitochondrial (GPAM)
3. Oleoyl-CoA + LPA(14:0/0:0) => Coenzyme A + PA(14:0/18:1(9Z)); enzyme: 1-acyl-sn-glycerol-3-phosphate acyltransferase alpha (AGPAT1)
4. Water + PA(14:0/18:1(9Z)) => DG(14:0/18:1(9Z)/0:0) + Phosphate; enzyme: Phosphatidate phosphatase LPIN1 (LPIN1)
5. Gondoyl-CoA + DG(14:0/18:1(9Z)/0:0) => Coenzyme A + TG(14:0/18:1(9Z)/20:1(11Z)); enzyme: Diacylglycerol O-acyltransferase 1 (DGAT1)

Linked pathways
Glycolysis via Dihydroxyacetone phosphate

Proteins
Glycerol-3-phosphate acyltransferase 1, mitochondrial (GPAM, Q9HCL2); Glycerol-3-phosphate dehydrogenase [NAD(+)], cytoplasmic (GPD1, P21695); 1-acyl-sn-glycerol-3-phosphate acyltransferase alpha (AGPAT1, Q99943); Diacylglycerol O-acyltransferase 1 (DGAT1, O75907); Phosphatidate phosphatase LPIN1 (LPIN1, Q14693)

Metabolites
Coenzyme A; DG(14:0/18:1(9Z)/0:0); Dihydroxyacetone phosphate; Glycerol 3-phosphate; Gondoyl-CoA; Hydrogen Ion; LPA(14:0/0:0); NAD; NADH; Oleoyl-CoA; PA(14:0/18:1(9Z)); Phosphate; TG(14:0/18:1(9Z)/20:1(11Z)); Tetradecanoyl-CoA; Water

Description
A triglyceride (TG, triacylglycerol, TAG, or triacylglyceride) is an ester derived from glycerol and three fatty acids. Triglycerides are the main constituents of body fat in humans and other animals, as well as vegetable fat. They are also present in the blood to enable the bidirectional transference of adipose fat and blood glucose from the liver, and are a major component of human skin oils. (Wikipedia) De novo biosynthesis of triglycerides is also known as the phosphatidic acid pathway, and it is mainly associated with the liver and adipose tissue. All membrane-localized enzymes are coloured dark green in the image. First, dihydroxyacetone phosphate (or glycerone phosphate) from glycolysis is used by the cytosolic enzyme glycerol-3-phosphate dehydrogenase [NAD(+)] to synthesize sn-glycerol 3-phosphate. Second, the mitochondrial outer membrane enzyme glycerol-3-phosphate acyltransferase esterifies an acyl-group to the sn-1 position of sn-glycerol 3-phosphate to form 1-acyl-sn-glycerol 3-phosphate (lysophosphatidic acid or LPA). The next three steps are localized to the endoplasmic reticulum membrane. The enzyme 1-acyl-sn-glycerol-3-phosphate acyltransferase converts LPA into phosphatidic acid (1,2-diacyl-sn-glycerol 3-phosphate) by esterifying an acyl-group to the sn-2 position of the glycerol backbone. Next, magnesium-dependent phosphatidate phosphatase catalyzes the conversion of phosphatidic acid into diacylglycerol. Last, the enzyme diacylglycerol O-acyltransferase synthesizes triacylglycerol from diacylglycerol and a fatty acyl-CoA.

References
PMID 18238778, PMID 21873652, PMID 16214399, PMID 8944226, PMID 24549054, PMID 7772607, PMID 14702039, PMID 17974005